Alanine, aspartate and glutamate metabolism in Levilactobacillus brevis
Subsystem of Lactobacillus brevis strain HF01 (Tjmoutinho/Lactobacillus), a genome-scale metabolic model of Levilactobacillus brevis. It holds 11 reactions and 13 genes.
The model file names no subsystems; reactions are grouped by the subsystem or pathway that their identifiers have in BiGG, VMH, KEGG or MetaCyc, so a group may be only a fragment of its pathway.

- H2O + NADP + 4-Oxobutanoate => NADPH + Succinate + 2 H+ in the cytosol. Succinate-semialdehyde:NADP+ oxidoreductase (EC 1.2.1.16, 1.2.1.79), encoded by 1580_._131_._peg_._1655 or 1580_._131_._peg_._1791.
- H2O + N-Acetyl-L-aspartate <=> Acetate + L-Aspartate in the cytosol. N-Acetyl-L-aspartate amidohydrolase (EC 3.5.1.15), encoded by 1580_._131_._peg_._690.
- H2O + ATP + L-Aspartate + L-Glutamine => PPi + AMP + L-Glutamate + 2 H+ + L-Asparagine in the cytosol. L-aspartate:L-glutamine amido-ligase (AMP-forming) (EC 6.3.5.4), encoded by 1580_._131_._peg_._2387.
- ATP + NH3 + L-Glutamate => ADP + Phosphate + L-Glutamine + H+ in the cytosol. L-Glutamate:ammonia ligase (ADP-forming) (EC 6.3.1.2), encoded by 1580_._131_._peg_._2790.
- 2-Oxoglutarate + L-Aspartate <=> L-Glutamate + Oxaloacetate in the cytosol. L-Aspartate:2-oxoglutarate aminotransferase (EC 2.6.1.1), encoded by 1580_._131_._peg_._2109 or 1580_._131_._peg_._931.
- L-Glutamate + H+ => CO2 + GABA in the cytosol. L-glutamate 1-carboxy-lyase (4-aminobutanoate-forming) (EC 4.1.1.15), encoded by 1580_._131_._peg_._1036 or 1580_._131_._peg_._1344.
- H2O + L-Asparagine => NH3 + L-Aspartate in the cytosol. L-Asparagine amidohydrolase (EC 3.5.1.1, 3.5.1.38), encoded by 1580_._131_._peg_._1332.
- ATP + NH3 + L-Aspartate => PPi + AMP + 2 H+ + L-Asparagine in the cytosol. L-Aspartate:ammonia ligase (AMP-forming) (EC 6.3.1.1, 6.3.5.4), encoded by 1580_._131_._peg_._2493.
- H2O + NAD + 4-Oxobutanoate => NADH + Succinate + 2 H+ in the cytosol. Succinate-semialdehyde:NAD+ oxidoreductase (EC 1.2.1.16, 1.2.1.24), encoded by 1580_._131_._peg_._1655 or 1580_._131_._peg_._1791.
- H2O + 2 ATP + CO2 + NH3 <=> 2 ADP + Phosphate + 3 H+ + Carbamoylphosphate in the cytosol. Carbon-dioxide:ammonia ligase (ADP-forming,carbamate-phosphorylating) (EC 6.3.4.16, 6.3.4.16-), encoded by 1580_._131_._peg_._41.
- H2O + NAD + L-Alanine <=> NADH + NH3 + Pyruvate + H+ in the cytosol. L-Alanine:NAD+ oxidoreductase (deaminating) (EC 1.4.1.1), encoded by 1580_._131_._peg_._2335.

Genes: 1580_._131_._peg_._1655, 1580_._131_._peg_._1791, 1580_._131_._peg_._2387, 1580_._131_._peg_._690, 1580_._131_._peg_._2493, 1580_._131_._peg_._2790, 1580_._131_._peg_._41, 1580_._131_._peg_._2335, 1580_._131_._peg_._2109, 1580_._131_._peg_._931, 1580_._131_._peg_._1036, 1580_._131_._peg_._1344, 1580_._131_._peg_._1332